AGORA2 Bacteroides vulgatus ERR2221273: Heme synthesis
Organism: Bacteroides vulgatus ERR2221273
4 reactions.

1. glutamate-1-semialdehyde aminotransferase (G1SAT), EC 5.4.3.8
   L-Glutamate 1-semialdehyde <-> 5-Amino-4-oxopentanoate  (cytosol)

2. Porphobilinogen Synthase (PPBNGS), EC 4.2.1.24
   2 5-Amino-4-oxopentanoate -> 2 H2O + H+ + Porphobilinogen  (cytosol)

3. Hydroxymethylbilane Synthase (HMBS), EC 2.5.1.61, 4.3.1.8
   H2O + 4 Porphobilinogen -> Hydroxymethylbilane + 4 Ammonium  (cytosol)

4. Uroporphyrinogen-Iii Synthase (UPP3S), EC 4.2.1.75
   Hydroxymethylbilane -> H2O + Uroporphyrinogen III  (cytosol)